One subsystem of List of metabolite (bioasp/meneco), a genome-scale metabolic model of an organism or community that the file does not name: 8 reactions.
The model file names no subsystems; reactions are grouped by the subsystem or pathway that their identifiers have in BiGG, VMH, KEGG or MetaCyc, so a group may be only a fragment of its pathway.

1. ATP:D-glucose 6-phosphotransferase
   ATP + beta-D-Glucose => H+ + ADP + beta-D-Glucose 6-phosphate  (COO)

2. beta-D-Glucose 6-phosphate ketol-isomerase
   beta-D-Glucose 6-phosphate <=> 6-O-phosphonato-beta-D-fructofuranose  (COO)

3. 1,6-Diphosphofructose aldolase
   1,6-di-O-phosphonato-beta-D-fructofuranose <=> Glyceraldehyde3-phosphate + Glycerone-phosphate  (COO)

4. D-Glyceraldehyde-3-phosphate ketol-isomerase
   Glyceraldehyde3-phosphate <=> Glycerone-phosphate  (COO)

5. D-Glyceraldehyde-3-phosphate:NAD+ oxidoreductase(phosphorylating)
   NAD + Phosphate + Glyceraldehyde3-phosphate <=> NADH + H+ + 1,3-Bisphospho-D-glycerate  (COO)

6. ATP:3-phospho-D-glycerate 1-phosphotransferase
   ATP + 3-Phosphoglycerate <=> ADP + 1,3-Bisphospho-D-glycerate  (COO)

7. (S)-Lactate:NAD+ oxidoreductase
   NAD + L-Lactate <=> NADH + Pyruvate + H+  (COO)

8. ATP:pyruvate O2-phosphotransferase
   Pyruvate + ATP <=> H+ + ADP + Phosphoenolpyruvate  (COO)

Subsystem: homolactic fermentation